Path2Models BMID000000142138: D-Glutamine and D-glutamate metabolism
Organism: Francisella tularensis subsp. holarctica F92
6 reactions and 7 genes.
The model assigns no subsystems; reactions are grouped by the KEGG pathway of their KEGG reaction, so a group may be only a fragment of its pathway. Arrows are two-way because the pipeline did not curate directions.

1. L-Glutamine amidohydrolase (MNXR32746_i), EC 1.4.1.13, 1.4.7.1, 3.5.1.2, 3.5.1.38, 4.3.3.6, 6.3.5.4, 6.3.5.5
   H2O + L-glutamine zwitterion <=> NH4(+) + L-glutamate  (intracellular)
   Genes: F92_10510 or F92_10505

2. L-Glutamate:NADP+ oxidoreductase (deaminating) (MNXR33333_i), EC 1.4.1.13, 1.4.1.2, 1.4.1.3, 1.4.1.4
   H2O + NADP(+) + L-glutamate <=> H(+) + NH4(+) + 2-oxoglutarate + NADPH  (intracellular)
   Genes: F92_01455 or F92_02090 or F92_04345

3. L-glutamate:NAD+ oxidoreductase (deaminating) (MNXR32818_i), EC 1.4.1.2, 1.4.1.3, 1.4.1.4
   H2O + NAD(+) + L-glutamate <=> H(+) + NADH(2-) + NH4(+) + 2-oxoglutarate  (intracellular)
   Genes: F92_01455 or F92_02090 or F92_04345

4. D-Glutamine amidohydrolase (MNXR6613_i), EC 3.5.1.2, 3.5.1.35, 3.5.1.38
   NH4(+) + D-glutamate <=> D-glutamine + H2O  (intracellular)
   Genes: F92_10510

5. UDP-N-acetylmuramoyl-L-alanine:D-glutamate ligase(ADP-forming) (MNXR5205_i), EC 6.3.2.9
   H(+) + ADP + phosphate + UDP-N-acetylmuramoyl-L-alanyl-D-glutamate(4-) <=> UDP-N-acetylmuramoyl-L-alaninate(3-) + ATP + D-glutamate  (intracellular)
   Genes: F92_08930

6. UDP-N-acetylmuramate:L-alanine ligase (ADP-forming) (MNXR55986_i), EC 6.3.2.8
   H(+) + UDP-N-acetylmuramoyl-L-alaninate(3-) + ADP + phosphate <=> ATP + L-alanine zwitterion + UDP-N-acetyl-alpha-D-muramate  (intracellular)
   Genes: F92_00965